438033.10 (emmamglass/ProbioticsAndWomensHealth): genome-scale metabolic model of Ruminococcus gauvreauii
File 438033.10.sbml in the GitHub repository emmamglass/ProbioticsAndWomensHealth.

The model has 1151 reactions, 1224 metabolites and 1224 genes. Metabolites by compartment: cytosol 1175, extracellular 49.
The model file names no subsystems; reactions are grouped by the subsystem or pathway that their identifiers have in BiGG, VMH, KEGG or MetaCyc, so a group may be only a fragment of its pathway.

Subsystems (reactions, genes):
- Reactions with no subsystem: 94, 170
- Purine metabolism: 84, 119
- Pyrimidine metabolism: 65, 56
- Exchange and demand reactions: 50, 0
- Transport: 42, 0
- Porphyrin and chlorophyll metabolism: 39, 81
- Fatty acid biosynthesis: 35, 27
- Arginine and proline metabolism: 31, 38
- Glycine, serine and threonine metabolism: 29, 34
- Glycolysis / Gluconeogenesis: 26, 53
- Cysteine and methionine metabolism: 24, 33
- Alanine, aspartate and glutamate metabolism: 22, 38
- Amino sugar and nucleotide sugar metabolism: 22, 30
- Phenylalanine, tyrosine and tryptophan biosynthesis: 20, 28
- Ubiquinone and other terpenoid-quinone biosynthesis: 19, 27
- Nicotinate and nicotinamide metabolism: 18, 22
- Valine, leucine and isoleucine biosynthesis: 17, 14
- One carbon pool by folate: 17, 18
- Pentose phosphate pathway: 16, 37
- Pentose and glucuronate interconversions: 15, 44
- Methane metabolism: 14, 32
- Galactose metabolism: 14, 20
- Lysine biosynthesis: 14, 30
- Valine, leucine and isoleucine degradation: 14, 11
- Pantothenate and CoA biosynthesis: 14, 17
- Phenylalanine metabolism: 13, 25
- Folate biosynthesis: 13, 16
- Fructose and mannose metabolism: 12, 38
- Pyruvate metabolism: 12, 29
- Starch and sucrose metabolism: 12, 21
- Terpenoid backbone biosynthesis: 12, 13
- Histidine metabolism: 12, 14
- Glycerophospholipid metabolism: 12, 22
- Butanoate metabolism: 10, 14
- Inositol phosphate metabolism: 10, 39
- Glycerolipid metabolism: 10, 13
- Drug metabolism - other enzymes: 10, 13
- Riboflavin metabolism: 10, 10
- Glyoxylate and dicarboxylate metabolism: 9, 24
- Vitamin B6 metabolism: 9, 8
- Fatty Acid Degradation: 8, 14
- Selenocompound metabolism: 8, 21
- Citrate cycle (TCA cycle): 8, 9
- Naphthalene degradation: 8, 6
- Thiamine metabolism: 8, 11
- Propanoate metabolism: 8, 16
- Streptomycin biosynthesis: 7, 33
- Peptidoglycan biosynthesis: 6, 12
- Tryptophan metabolism: 6, 8
- Ascorbate and aldarate metabolism: 6, 7
- Nitrogen metabolism: 6, 18
- Glutathione metabolism: 6, 6
- Glucosinolate biosynthesis: 6, 1
- Aminobenzoate degradation: 6, 9
- Benzoate degradation: 5, 11
- Sulfur metabolism: 5, 8
- Chloroalkane and chloroalkene degradation: 4, 9
- Sphingolipid metabolism: 4, 10
- Cyanoamino acid metabolism: 4, 5
- D-Alanine metabolism: 4, 8
- D-Glutamine and D-glutamate metabolism: 4, 4
- Lysine degradation: 4, 3
- D-Arginine and D-ornithine metabolism: 4, 2
- Polycyclic aromatic hydrocarbon degradation: 4, 1
- Ethylbenzene degradation: 4, 1
- Primary bile acid biosynthesis: 4, 1
- beta-Alanine metabolism: 3, 5
- Drug metabolism - cytochrome P450: 3, 4
- Tyrosine metabolism: 3, 7
- Penicillin and cephalosporin biosynthesis: 3, 3
- Lipopolysaccharide biosynthesis: 3, 3
- Biotin metabolism: 3, 3
- Styrene degradation: 3, 5
- fatty acid beta-oxidation II (peroxisome): 3, 5
- Toluene degradation: 3, 1
- Xylene degradation: 3, 1
- Carbon fixation in photosynthetic organisms: 2, 10
- Limonene and pinene degradation: 2, 6
- Metabolism of xenobiotics by cytochrome P450: 2, 5
- Taurine and hypotaurine metabolism: 2, 5
- Phenylpropanoid biosynthesis: 2, 5
- Butirosin and neomycin biosynthesis: 2, 4
- Fatty acid elongation: 2, 2
- Caprolactam degradation: 2, 5
- Lipoic acid metabolism: 2, 1
- Aminoacyl-tRNA biosynthesis: 2, 3
- Phosphonate and phosphinate metabolism: 2, 3
- molybdenum cofactor biosynthesis: 2, 7
- Nitrotoluene degradation: 2, 2
- Steroid degradation: 2, 2
- citrate lyase activation: 1, 1
- Biosynthesis of unsaturated fatty acids: 1, 10
- Retinol metabolism: 1, 4
- cyanate degradation: 1, 2
- acetyl-CoA fermentation to butanoate II: 1, 2
- glycerol degradation V: 1, 3
- N-Glycan biosynthesis: 1, 4
- Biosynthesis of ansamycins: 1, 6
- lactose degradation II: 1, 2
- vancomycin resistance I: 1, 2
- superpathway of seleno-compound metabolism: 1, 2
- Carbon fixation pathways in prokaryotes: 1, 3
- Synthesis and degradation of ketone bodies: 1, 1
- Steroid hormone biosynthesis: 1, 5
- ribose phosphorylation: 1, 3
- pyruvate fermentation to acetate and lactate I: 1, 4
- Chlorocyclohexane and chlorobenzene degradation: 1, 1
- Glycosphingolipid biosynthesis - ganglio series: 1, 1
- S-methyl-5'-thioadenosine degradation III: 1, 1
- superpathway of cytosolic glycolysis (plants), pyruvate dehydrogenase and TCA cycle: 1, 1
- L-methionine biosynthesis IV (archaea): 1, 0
- iron reduction and absorption: 1, 0
- L-proline biosynthesis II (from arginine): 1, 0
- L-lysine biosynthesis I: 1, 0
- assimilatory sulfate reduction II: 1, 0

Biomass reaction Biomass Reaction: 0.4 Protein biosynthesis + 0.15 RNA transcription + 0.05 DNA replication + 0.05 Lipid + 0.2 Cofactor Pool + 20 H2O + 20 ATP => Biomass + 20 ADP + 20 Phosphate